D-Amino acid metabolism - Aeromonas sp. ASNIH5
KEGG pathway aes00470
Organism: Aeromonas sp. ASNIH5 (Prokaryotes > Bacteria > other Gammaproteobacteria > Aeromonas)
Genes are placed on KEGG's reference pathway by orthology. The organism may not use every step.
Only part of this genome's gene assignments is listed here.
Class: Metabolism > Metabolism of other amino acids

## Reactions
L-Arginine <=> D-Arginine (R00567, EC 5.1.1.10). Catalysed by amino-acid racemase: alr (C2U30_05230).
L-Alanine <=> D-Alanine (R00401, EC 5.1.1.1). Catalysed by alanine racemase: alr (C2U30_04890), alr (C2U30_19790).
D-Alanine => D-Alanyl-D-alanine. ATP + 2 D-Alanine <=> ADP + Orthophosphate + D-Alanyl-D-alanine (R01150, EC 6.3.2.4). Catalysed by D-alanine-D-alanine ligase: C2U30_02060.
L-Glutamine <=> D-Glutamine (R00579, EC 5.1.1.10). Catalysed by amino-acid racemase: alr.
D-Glutamine => D-Glutamate. D-Glutamine + H2O <=> D-Glutamate + Ammonia (R01579, EC 3.5.1.2). Catalysed by glutaminase: C2U30_09755.
L-Glutamate <=> D-Glutamate (R00260, EC 5.1.1.3). Catalysed by glutamate racemase: C2U30_13615.
L-Serine <=> D-Serine (R00589, EC 5.1.1.10). Catalysed by amino-acid racemase: alr.
D-Serine <=> Pyruvate. D-Serine <=> Pyruvate + Ammonia (R00221, EC 4.3.1.18). Catalysed by D-serine dehydratase: dsdA (C2U30_21600).
L-Ornithine <=> D-Ornithine (R00672, EC 5.1.1.10). Catalysed by amino-acid racemase: alr.
L-Cysteine <=> D-Cysteine (R00903, EC 5.1.1.10). Catalysed by amino-acid racemase: alr.
LL-2,6-Diaminoheptanedioate <=> meso-2,6-Diaminoheptanedioate (R02735, EC 5.1.1.7). Catalysed by diaminopimelate epimerase: C2U30_11945.
meso-2,6-Diaminoheptanedioate => L-Lysine. meso-2,6-Diaminoheptanedioate <=> L-Lysine + CO2 (R00451, EC 4.1.1.20). Catalysed by diaminopimelate decarboxylase: lysA (C2U30_11950).
L-Lysine <=> D-Lysine (R00460, EC 5.1.1.10). Catalysed by amino-acid racemase: alr.
